trans, trans-farnesyl diphosphate biosynthesis in an organism or community that the file does not name
Subsystem of Generated by homology with MetaCyc database (JunGeng/Microbiota-D3), a genome-scale metabolic model of an organism or community that the file does not name. It holds 3 reactions and 2 genes.

1. isopentenyl-diphosphate Delta-isomerase;isopentenyl-diphosphate delta-isomerase;isopentenyl diphosphate isomerase;isopentenyl pyrophosphate isomerase;IPP isomerase (IPPISOM-RXN), EC 5.3.3.2
   isopentenyl diphosphate <-> dimethylallyl diphosphate  (system)
   Genes: WP_076631866.1
   Rhea 23287; KEGG R01123

2. geranyl pyrophosphate synthase;dimethylallyltransferase;geranylpyrophosphate synthase;geranyl diphosphate synthase;dimethylallyltranstransferase (GPPSYN-RXN), EC 2.5.1.1
   dimethylallyl diphosphate + isopentenyl diphosphate -> geranyl diphosphate + diphosphate  (system)
   Genes: WP_056948325.1
   Rhea 22408; KEGG R01658

3. farnesyl diphosphate synthase;omega,E,E-farnesyl diphosphate synthase;farnesyl pyrophosphate synthase (FPPSYN-RXN), EC 2.5.1.10
   isopentenyl diphosphate + geranyl diphosphate -> (2E,6E)-farnesyl diphosphate + diphosphate  (system)
   Genes: WP_056948325.1
   Rhea 19361; KEGG R02003

Genes: WP_076631866.1, WP_056948325.1